One subsystem of Bacteroides ovatus SD CC 2a (cgj-tang/MAMBO_MCMC_run), a genome-scale metabolic model of Bacteroides xylanisolvens SD CC 2a: 58 reactions and 30 genes.
The model file names no subsystems; reactions are grouped by the subsystem or pathway that their identifiers have in BiGG, VMH, KEGG or MetaCyc, so a group may be only a fragment of its pathway.

reaction | equation | compartment | EC | gene rule | PMID
adenylate kinase | AMP + ATP ⇌ 2 ADP | cytosol | 2.7.4.3 | 702444.3.peg.2906 [g58] | -
adentylate kinase (GTP) | AMP + GTP ⇌ ADP + GDP | cytosol | 2.7.4.3 | 702444.3.peg.2906 [g58] | -
ADPribose diphosphatase | ADPribose + H2O → AMP + 2 H+ + alpha-D-Ribose 5-phosphate | cytosol | 3.6.1.13 | 0000000.0.peg.1604 [g62] | -
AMP nucleosidase | AMP + H2O → Adenine + alpha-D-Ribose 5-phosphate | cytosol | 3.2.2.4 | 0000000.0.peg.399 [g111] | -
adenine phosphoribosyltransferase | Adenine + 5-Phospho-alpha-D-ribose 1-diphosphate → AMP + Diphosphate | cytosol | 2.4.2.7 | 0000000.0.peg.1337 [g63] | -
purine-nucleoside phosphorylase (Adenosine) | Adenosine + phosphate ⇌ Adenine + alpha-D-Ribose 1-phosphate | cytosol | 3.4.2.1 | 0000000.0.peg.4094 [g266] or 0000000.0.peg.4341 [g267] | -
purine-nucleoside phosphorylase (Deoxyadenosine) | 2-deoxyadenosine + phosphate ⇌ 2-Deoxy-D-ribose 1-phosphate + Adenine | cytosol | 3.4.2.1 | 0000000.0.peg.4094 [g266] or 0000000.0.peg.4341 [g267] | -
deoxyuridine phosphorylase | Deoxyuridine + phosphate ⇌ 2-Deoxy-D-ribose 1-phosphate + uracil | cytosol | 2.4.2.1, 2.4.2.2, 2.4.2.3 | 0000000.0.peg.4094 [g266] or 0000000.0.peg.4341 [g267] | -
purine-nucleoside phosphorylase (Deoxyguanosine) | Deoxyguanosine + phosphate ⇌ 2-Deoxy-D-ribose 1-phosphate + Guanine | cytosol | 3.4.2.1 | 0000000.0.peg.4094 [g266] or 0000000.0.peg.4341 [g267] | -
purine-nucleoside phosphorylase (Deoxyinosine) | Deoxyinosine + phosphate ⇌ 2-Deoxy-D-ribose 1-phosphate + Hypoxanthine | cytosol | 3.4.2.1 | 0000000.0.peg.4094 [g266] or 0000000.0.peg.4341 [g267] | -
hypoxanthine phosphoribosyltransferase (Hypoxanthine) | Hypoxanthine + 5-Phospho-alpha-D-ribose 1-diphosphate → IMP + Diphosphate | cytosol | 2.4.2.8 | 0000000.0.peg.2907 [g390] | -
5'-nucleotidase (IMP) | H2O + IMP → Inosine + phosphate | cytosol | 3.1.3.5 | (0000000.0.peg.2615 [g562] and 0000000.0.peg.2616 [g563]) or 0000000.0.peg.3994 [g2] | -
purine-nucleoside phosphorylase (Inosine) | Inosine + phosphate ⇌ Hypoxanthine + alpha-D-Ribose 1-phosphate | cytosol | 3.4.2.1 | 0000000.0.peg.4094 [g266] or 0000000.0.peg.4341 [g267] | -
purine-nucleoside phosphorylase (Guanosine) | Guanosine + phosphate ⇌ Guanine + alpha-D-Ribose 1-phosphate | cytosol | 3.4.2.1 | 0000000.0.peg.4094 [g266] or 0000000.0.peg.4341 [g267] | -
guanine phosphoribosyltransferase | Guanine + 5-Phospho-alpha-D-ribose 1-diphosphate → GMP + Diphosphate | cytosol | 2.4.2.8 | 0000000.0.peg.2907 [g390] | -
guanylate kinase (GMP:ATP) | ATP + GMP ⇌ ADP + GDP | cytosol | 2.7.4.8 | 0000000.0.peg.4496 [g233] | -
5'-nucleotidase (GMP) | GMP + H2O → Guanosine + phosphate | cytosol | 3.1.3.5 | (0000000.0.peg.2615 [g562] and 0000000.0.peg.2616 [g563]) or 0000000.0.peg.3994 [g2] | -
purine-nucleoside phosphorylase (Xanthosine) | phosphate + xanthosine ⇌ alpha-D-Ribose 1-phosphate + Xanthine | cytosol | 3.4.2.1 | 0000000.0.peg.4094 [g266] or 0000000.0.peg.4341 [g267] | -
xanthine phosphoribosyltransferase | 5-Phospho-alpha-D-ribose 1-diphosphate + Xanthine → Diphosphate + Xanthosine 5'-phosphate | cytosol | 2.4.2.22, 2.4.2.8 | 0000000.0.peg.2907 [g390] or 0000000.0.peg.739 [g772] | -
5'-nucleotidase (XMP) | H2O + Xanthosine 5'-phosphate → phosphate + xanthosine | cytosol | 3.1.3.5 | (0000000.0.peg.2615 [g562] and 0000000.0.peg.2616 [g563]) or 0000000.0.peg.3994 [g2] | -
uracil phosphoribosyltransferase | 5-Phospho-alpha-D-ribose 1-diphosphate + uracil → Diphosphate + UMP | cytosol | 2.4.2.9 | 0000000.0.peg.4869 [g766] | -
5'-nucleotidase (UMP) | H2O + UMP → phosphate + Uridine | cytosol | 3.1.3.5 | (0000000.0.peg.2615 [g562] and 0000000.0.peg.2616 [g563]) or 0000000.0.peg.3994 [g2] | -
uridine kinase (ATP:Uridine) | ATP + Uridine → ADP + H+ + UMP | cytosol | 2.7.1.48 | 0000000.0.peg.3628 [g218] or 0000000.0.peg.4225 [g219] | -
UMP kinase | ATP + UMP ⇌ ADP + UDP | cytosol | 2.7.4.14, 2.7.4.22, 2.7.4.4 | 702444.3.peg.3973 [g765] | -
uridine kinase (GTP:Uridine) | GTP + Uridine → GDP + H+ + UMP | cytosol | 2.7.1.48 | 0000000.0.peg.3628 [g218] or 0000000.0.peg.4225 [g219] | -
cytidylate kinase (CMP) | ATP + CMP ⇌ ADP + CDP | cytosol | 2.7.4.14, 2.7.4.25 | 0000000.0.peg.1089 [g220] and 0000000.0.peg.3404 [g221] | -
nucleoside-diphosphate kinase (ATP:CDP) | ATP + CDP ⇌ ADP + CTP | cytosol | 3.6.1.6 | 0000000.0.peg.3105 [g553] | -
ribonucleoside-triphosphate reductase (CTP) | CTP + Reduced thioredoxin → dCTP + H2O + Oxidized thioredoxin | cytosol | 1.17.4.2 | 0000000.0.peg.926 [g679] | -
nucleoside-diphosphate kinase (ATP:dCDP) | ATP + dCDP ⇌ ADP + dCTP | cytosol | 2.7.4.6 | 0000000.0.peg.3105 [g553] | -
cytidylate kinase (dCMP) | ATP + dCMP ⇌ ADP + dCDP | cytosol | 2.7.4.14 | 0000000.0.peg.1089 [g220] and 0000000.0.peg.3404 [g221] | -
deoxyguanylate kinase (dGMP:ATP) | ATP + dGMP ⇌ ADP + dGDP | cytosol | 1.14.99.25 | 0000000.0.peg.4496 [g233] | -
Nucleoside-diphosphate kinase (ATP:dGDP) | ATP + dGDP ⇌ ADP + dGTP | cytosol | 2.7.4.6 | 0000000.0.peg.3105 [g553] | -
Nucleoside triphosphate tripolyhydrolase | dGTP + H2O → Deoxyguanosine + triphosphate(5-) | cytosol | 3.1.5.1 | 0000000.0.peg.3009 [g565] or 0000000.0.peg.3304 [g566] | -
nucleoside-diphosphate kinase (ATP:GDP) | ATP + GDP ⇌ ADP + GTP | cytosol | 3.4.13.3 | 0000000.0.peg.3105 [g553] | -
nucleoside-diphosphate kinase (ATP:UDP) | ATP + UDP ⇌ ADP + UTP | cytosol | 3.6.1.6 | 702444.3.peg.3105 [g554] | -
ribonucleoside-triphosphate reductase (UTP) | Reduced thioredoxin + UTP → dUTP + H2O + Oxidized thioredoxin | cytosol | 1.17.4.2 | 0000000.0.peg.926 [g679] | -
dUTP diphosphatase | dUTP + H2O → dUMP + H+ + Diphosphate | cytosol | 3.6.1.-, 3.6.1.23, 3.6.1.9 | 0000000.0.peg.4362 [g268] | -
5'-nucleotidase (dUMP) | dUMP + H2O → Deoxyuridine + phosphate | cytosol | 3.1.3.5 | (0000000.0.peg.2615 [g562] and 0000000.0.peg.2616 [g563] and 0000000.0.peg.2763 [g564]) or 0000000.0.peg.3994 [g2] | -
deoxyuridine kinase (ATP:Deoxyuridine) | ATP + Deoxyuridine → ADP + dUMP + H+ | cytosol | 2.7.1.21 | 0000000.0.peg.2838 [g265] | -
thymidylate synthase | dUMP + 5,10-Methylenetetrahydrofolate → 7,8-Dihydrofolate + dTMP | cytosol | 2.1.1.45 | 0000000.0.peg.1742 [g732] and 0000000.0.peg.3391 [g733] | -
dTMP kinase | ATP + dTMP → ADP + dTDP | cytosol | 1.4.3.3 | - | -
nucleoside-diphosphate kinase (ATP:dTDP) | ATP + dTDP ⇌ ADP + dTTP | cytosol | 3.6.1.6 | 0000000.0.peg.3105 [g553] | -
5'-nucleotidase (dTMP) | dTMP + H2O → phosphate + Thymidine | cytosol | 3.1.3.5 | (0000000.0.peg.2615 [g562] and 0000000.0.peg.2616 [g563]) or 0000000.0.peg.3994 [g2] | -
thymidine kinase (ATP:thymidine) | ATP + Thymidine → ADP + dTMP + H+ | cytosol | 2.7.1.145, 2.7.1.21 | 0000000.0.peg.2838 [g265] | -
Nucleoside-diphosphate kinase (ATP:dUDP) | ATP + dUDP ⇌ ADP + dUTP | cytosol | 2.7.4.6 | 0000000.0.peg.3105 [g553] | -
Nucleoside-diphosphate kinase (ATP:dADP) | ATP + dADP ⇌ ADP + dATP | cytosol | 2.7.4.6 | 0000000.0.peg.3105 [g553] | -
nicotinate-nucleotide adenylyltransferase | ATP + H+ + Nicotinate D-ribonucleotide → Deamino-NAD+ + Diphosphate | cytosol | 2.7.7.18 | 0000000.0.peg.4494 [g555] | -
5'-nucleotidase (dCMP) | dCMP + H2O → Deoxycytidine + phosphate | cytosol | 3.1.3.5 | (0000000.0.peg.2615 [g562] and 0000000.0.peg.2616 [g563]) or 0000000.0.peg.3994 [g2] | -
deoxycytidine deaminase | Deoxycytidine + H2O + H+ → Deoxyuridine + Ammonium | cytosol | 3.5.4.14 | 0000000.0.peg.1906 [g217] | -
5'-nucleotidase (CMP) | CMP + H2O → Cytidine + phosphate | cytosol | 3.1.3.5 | (0000000.0.peg.2615 [g562] and 0000000.0.peg.2616 [g563]) or 0000000.0.peg.3994 [g2] | -
cytidine deaminase | Cytidine + H2O + H+ → Ammonium + Uridine | cytosol | 3.5.4.5 | 0000000.0.peg.1906 [g217] | -
ATPcytidine 5-phosphotransferase | ATP + Cytidine → ADP + CMP + H+ | cytosol | 2.7.1.213, 2.7.1.48 | 0000000.0.peg.3628 [g218] or 0000000.0.peg.4225 [g219] | -
cytidine kinase (GTP) | Cytidine + GTP → CMP + GDP + H+ | cytosol | 2.7.1.48 | 0000000.0.peg.3628 [g218] or 0000000.0.peg.4225 [g219] | -
5'-nucleotidase (dAMP) | dAMP(2-) + H2O → 2-deoxyadenosine + phosphate | cytosol | 3.1.3.5 | (0000000.0.peg.2615 [g562] and 0000000.0.peg.2616 [g563]) or 0000000.0.peg.3994 [g2] | -
5'-nucleotidase (AMP) | AMP + H2O → Adenosine + phosphate | cytosol | 3.1.3.5 | (0000000.0.peg.2615 [g562] and 0000000.0.peg.2616 [g563]) or 0000000.0.peg.3994 [g2] | -
5'-nucleotidase (dGMP) | dGMP + H2O → Deoxyguanosine + phosphate | cytosol | 3.1.3.5 | (0000000.0.peg.2615 [g562] and 0000000.0.peg.2616 [g563]) or 0000000.0.peg.3994 [g2] | -
ribonucleoside-triphosphate reductase (ATP) | ATP + Reduced thioredoxin → dATP + H2O + Oxidized thioredoxin | cytosol | 1.17.4.2 | 0000000.0.peg.926 [g679] | -
ribonucleoside-triphosphate reductase (GTP) | GTP + Reduced thioredoxin → dGTP + H2O + Oxidized thioredoxin | cytosol | 1.17.4.2 | 0000000.0.peg.926 [g679] | -

Genes: 702444.3.peg.2906, 0000000.0.peg.1604, 0000000.0.peg.1337, 0000000.0.peg.399, 0000000.0.peg.1906, 0000000.0.peg.3628, 0000000.0.peg.4225, 0000000.0.peg.1089, 0000000.0.peg.3404, 0000000.0.peg.4496, 0000000.0.peg.2838, 0000000.0.peg.4094, 0000000.0.peg.4341, 0000000.0.peg.4362, 0000000.0.peg.2907, 0000000.0.peg.3105, 702444.3.peg.3105, 0000000.0.peg.4494, 0000000.0.peg.2615, 0000000.0.peg.2616, 0000000.0.peg.2763, 0000000.0.peg.3994, 0000000.0.peg.3009, 0000000.0.peg.3304, 0000000.0.peg.926, 0000000.0.peg.1742, 0000000.0.peg.3391, 702444.3.peg.3973, 0000000.0.peg.4869, 0000000.0.peg.739

Subsystem: Nucleotide Salvage Pathway